One subsystem of SRR9205533.asm1 (Gibbons-Lab/2021_microbiome_course_data), a genome-scale metabolic model of an organism or community that the file does not name: 6 reactions and 6 genes.
The model file names no subsystems; reactions are grouped by the subsystem or pathway that their identifiers have in BiGG, VMH, KEGG or MetaCyc, so a group may be only a fragment of its pathway.

- Deamino-NAD+ + H2O => AMP + 2 H+ + Nicotinate D-ribonucleotide in the cytosol. Deamino-NAD+ nucleotidohydrolase (EC 3.6.1.22, 3.6.1.9), encoded by k141_47_3.
- H2O + Nicotinate D-ribonucleotide => Nicotinate D-ribonucleoside + Phosphate in the cytosol. 5'-nucleotidase (EC 3.1.3.-, 3.1.3.5), encoded by k141_54_168.
- ATP + Deamino-NAD+ + L-Glutamine + H2O => AMP + L-Glutamate + H+ + Nicotinamide adenine dinucleotide + Diphosphate in the cytosol. Nicotinate-mononucleotide adenylyltransferase (EC 6.3.5.1), encoded by k141_26_3 or k141_9_44.
- H2O + NMN => Phosphate + N Ribosylnicotinamide in the cytosol. Nicotinamide ribonucleotide phosphohydrolase (EC 3.1.3.-, 3.1.3.5), encoded by k141_54_168.
- Phosphate + N Ribosylnicotinamide <=> H+ + Nicotinamide + Alpha-D-Ribose 1-phosphate in the cytosol. Purine nucleoside phosphorylase (EC 2.4.2.1), encoded by k141_38_61 or k141_63_23.
- H+ + Nicotinate + Alpha-D-Ribose 1-phosphate => Nicotinate D-ribonucleoside + Phosphate in the cytosol. Nucleotide phosphatase (EC 2.4.2.1), encoded by k141_38_61.

Subsystem: NAD Metabolism